# Cardiolipin Biosynthesis CL(a-13:0/a-15:0/18:2(9Z,11Z)/a-25:0)[rac] (SMP0359495)

Organism: Homo sapiens
Category: Metabolite Pathway / Metabolic

## Reactions among these elements
1. Dihydroxyacetone phosphate + NADH => Glycerol 3-phosphate + NAD; catalyst: Glycerol-3-phosphate dehydrogenase [NAD(+)], cytoplasmic (GPD1)
2. Anteisotridecanoyl-CoA + Glycerol 3-phosphate => Coenzyme A + LysoPA(a-13:0/0:0); catalyst: Glycerol-3-phosphate acyltransferase (GPAM)
3. LysoPA(a-13:0/0:0) + Anteisopentadecanoyl-CoA => PA(a-13:0/a-15:0) + Coenzyme A; catalyst: 1-Acyl-sn-glycerol-3-phosphate acyltransferase epsilon (AGPAT5)
4. Cytidine triphosphate + PA(a-13:0/a-15:0) => Pyrophosphate + CDP-DG(a-13:0/a-15:0); catalyst: Phosphatidate cytidylyltransferase 2 (CDS2)
5. CDP-DG(a-13:0/a-15:0) + Glycerol 3-phosphate => PGP(a-13:0/a-15:0) + Cytidine monophosphate; catalyst: CDP-diacylglycerol--glycerol-3-phosphate 3-phosphatidyltransferase, mitochondrial (PGS1)

## Proteins
Glycerol-3-phosphate dehydrogenase [NAD(+)], cytoplasmic (GPD1, P21695); 1-Acyl-sn-glycerol-3-phosphate acyltransferase epsilon (AGPAT5, Q9NUQ2); Phosphatidate cytidylyltransferase 2 (CDS2, O95674); CDP-diacylglycerol--glycerol-3-phosphate 3-phosphatidyltransferase, mitochondrial (PGS1, Q32NB8); Phosphatidylglycerophosphatase and protein-tyrosine phosphatase 1 (PTPMT1, Q8WUK0); Cardiolipin synthase (CRLS1, Q9UJA2); Glycerol-3-phosphate acyltransferase

## Genes in the diagram
GPAM

## Metabolites
Anteisopentadecanoyl-CoA; Anteisotridecanoyl-CoA; CDP-DG(18:2(9Z,11Z)/a-25:0); CDP-DG(a-13:0/a-15:0); Coenzyme A; Cytidine monophosphate; Cytidine triphosphate; Dihydroxyacetone phosphate; Glycerol 3-phosphate; Hydrogen Ion; LysoPA(a-13:0/0:0); NAD; NADH; PA(a-13:0/a-15:0); PG(16:0/16:0); PGP(a-13:0/a-15:0); Phosphate; Pyrophosphate; Water

## Summary
Cardiolipin (CL) is an important component of the inner mitochondrial membrane where it constitutes about 20% of the total lipid composition. It is essential for the optimal function of numerous enzymes that are involved in mitochondrial energy metabolism (Wikipedia). Cardiolipin biosynthesis occurs mainly in the mitochondria, but there also exists an alternative synthesis route for CDP-diacylglycerol that takes place in the endoplasmic reticulum. This second route may supplement this pathway. All membrane-localized enzymes are coloured dark green in the image. First, dihydroxyacetone phosphate (or glycerone phosphate) from glycolysis is used by the cytosolic enzyme glycerol-3-phosphate dehydrogenase [NAD(+)] to synthesize sn-glycerol 3-phosphate. Second, the mitochondrial outer membrane enzyme glycerol-3-phosphate acyltransferase esterifies an acyl-group to the sn-1 position of sn-glycerol 3-phosphate to form 1-acyl-sn-glycerol 3-phosphate (lysophosphatidic acid or LPA). Third, the enzyme 1-acyl-sn-glycerol-3-phosphate acyltransferase converts LPA into phosphatidic acid (PA or 1,2-diacyl-sn-glycerol 3-phosphate) by esterifying an acyl-group to the sn-2 position of the glycerol backbone. PA is then transferred to the inner mitochondrial membrane to continue cardiolipin synthesis. Fourth, magnesium-dependent phosphatidate cytidylyltransferase catalyzes the conversion of PA into CDP-diacylglycerol. Fifth, CDP-diacylglycerol--glycerol-3-phosphate 3-phosphatidyltransferase synthesizes phosphatidylglycerophosphate (PGP). Sixth, phosphatidylglycerophosphatase and protein-tyrosine phosphatase dephosphorylates PGP to form phosphatidylglycerol (PG). Last, cardiolipin synthase catalyzes the synthesis of cardiolipin by transferring a phosphatidyl group from a second CDP-diacylglycerol to PG. It requires a divalent metal cation cofactor.

## References
PMID 16678169, PMID 21173190, PMID 22409430, PMID 16460752, PMID 24549054, PMID 7772607, PMID 14702039, PMID 17974005